Gluconobacter oxydans 621H (ModelSEED/ProjectNotebooks): Cysteine and methionine metabolism
Organism: Gluconobacter oxydans 621H
17 reactions and 15 genes.
The model file names no subsystems; reactions are grouped by the subsystem or pathway that their identifiers have in BiGG, VMH, KEGG or MetaCyc, so a group may be only a fragment of its pathway.

1. S-Adenosyl-L-homocysteine hydrolase (rxn00141), EC 3.3.1.1
   H2O + S-Adenosyl-homocysteine <=> Homocysteine + Adenosine  (cytosol)
   Genes: peg_1048

2. 5-Methyltetrahydrofolate:L-homocysteine S-methyltransferase (rxn00693), EC 2.1.1.13
   5-Methyltetrahydrofolate + Homocysteine <=> L-Methionine + Tetrahydrofolate  (cytosol)
   Genes: GAP

3. L-methionine:oxidized-thioredoxin S-oxidoreductase (rxn06077), EC 1.8.4.13, 1.8.4.14
   L-Methionine + H2O + trdox <=> trdrd + L-Methionine S-oxide  (cytosol)
   Genes: peg_2424

4. ATP:L-methione S-adenosyltransferase (rxn00126), EC 2.5.1.6
   L-Methionine + ATP + H2O => Phosphate + S-Adenosyl-L-methionine + PPi  (cytosol)
   Genes: peg_841

5. S-Adenosyl-L-methionine carboxy-lyase (rxn00127), EC 4.1.1.50
   S-Adenosyl-L-methionine + H+ => S-Adenosylmethioninamine + CO2  (cytosol)
   Genes: peg_1060

6. S-Adenosylmethioninamine:putrescine 3-aminopropyltransferase (rxn01406), EC 2.5.1.16
   S-Adenosylmethioninamine + Putrescine <=> Spermidine + H+ + 5-Methylthioadenosine  (cytosol)
   Genes: peg_1061

7. 5'-Methylthioadenosine:orthophosphate (rxn01022), EC 2.4.2.28
   Phosphate + H+ + 5-Methylthioadenosine <=> methylthioribose-1-phosphate + Adenine  (cytosol)
   Genes: peg_1836

8. 5-Methylthio-5-deoxy-D-ribose-1-phosphate ketol-isomerase (rxn03057), EC 5.3.1.23
   methylthioribose-1-phosphate <=> methylthioribulose-1-phosphate  (cytosol)
   Genes: peg_1547

9. S-Methyl-5-thio-D-ribulose-1-phosphate hydro-lyase (rxn05104), EC 4.2.1.109
   methylthioribulose-1-phosphate => 2,3-diketo5-methylthio-1-phosphopentane + H2O  (cytosol)
   Genes: peg_1204

10. ATP:S5-methyl-5-thio-D-ribose 1-phosphotransferase (rxn02894), EC 2.7.1.100
   5-Methylthio-D-ribose + ATP <=> ADP + methylthioribose-1-phosphate  (cytosol)
   Genes: peg_1722

11. O-Succinyl-L-homoserine succinate-lyase (adding cysteine) (rxn05957), EC 2.5.1.-, 2.5.1.48
   O-Succinyl-L-homoserine + H2S <=> Succinate + Homocysteine + H+  (cytosol)
   Genes: GAP

12. serine O-acetyltransferase (rxn00423), EC 2.3.1.30
   L-Serine + Acetyl-CoA => CoA + O-Acetyl-L-serine  (cytosol)
   Genes: peg_725

13. O3-Acetyl-L-serine acetate-lyase (adding hydrogen sulfide) (rxn00649), EC 2.5.1.47, 2.5.1.65
   H2S + O-Acetyl-L-serine => Acetate + L-Cysteine + H+  (cytosol)
   Genes: peg_1543 or peg_638

14. Succinyl-CoA:L-homoserine O-succinyltransferase (rxn01304), EC 2.3.1.46
   Succinyl-CoA + L-Homoserine => CoA + O-Succinyl-L-homoserine  (cytosol)
   Genes: GAP

15. 2,3-diketo-5-methylthiopentyl-1-phosphate enolase (rxn05105), EC 3.1.3.77, 5.3.2.5
   2-Hydroxy-3-keto-5-methylthiopentenyl-1-phosphate + H+ => 2,3-diketo5-methylthio-1-phosphopentane  (cytosol)
   Genes: peg_1206

16. 2-hydroxy-3-keto-5-methylthiopentenyl-1-phosphate phophatase (rxn05106), EC 3.1.3.77, 3.1.3.87
   H2O + 2-Hydroxy-3-keto-5-methylthiopentenyl-1-phosphate => 1,2-dihydroxy-3-keto-5-methylthiopentene + Phosphate + H+  (cytosol)
   Genes: peg_1206

17. 1,2-dihydroxy-5-(methylthio)pent-1-en-3-one:oxygen oxidoreductase (rxn05092), EC 1.13.11.54
   1,2-dihydroxy-3-keto-5-methylthiopentene + O2 => 4-methylthio 2-oxobutyrate + Formate + H+  (cytosol)
   Genes: peg_1205